One subsystem of human (SysBioChalmers/EnzymeConstrained_humanModels), a genome-scale metabolic model of Homo sapiens: 10 reactions and 13 genes.

1. HMR_1437, EC 2.3.3.10
   acetoacetyl-CoA + acetyl-CoA + H2O -> CoA + HMG-CoA  (cytosol)
   Genes: (HMGCS1) or (HMGCS2)

2. HMR_1451, EC 4.1.1.33
   (R)-5-diphosphomevalonate + ATP -> ADP + CO2 + isopentenyl-pPP + Pi  (cytosol)
   Genes: MVD

3. HMR_1457, EC 2.5.1.1, 2.5.1.10, 2.5.1.29
   dimethylallyl-PP + isopentenyl-pPP -> geranyl-PP + PPi  (cytosol)
   Genes: (GGPS1) or (FDPS) or (FDPSP7)

4. HMR_1460, EC 2.5.1.1, 2.5.1.10, 2.5.1.29
   geranyl-PP + isopentenyl-pPP -> farnesyl-PP + PPi  (cytosol)
   Genes: (GGPS1) or (FDPS) or (FDPSP7)

5. HMR_1531, EC 1.14.13.15
   H+ + NADH + O2 + provitamin D3 -> 27alpha-hydroxy-7-dehydrocholesterol + H2O + NAD+  (cytosol)
   Genes: CYP27A1

6. HMR_1570, EC 1.3.1.72
   H+ + NADPH + zymosterol -> cholestenol + NADP+  (cytosol)
   Genes: DHCR24

7. HMR_1577, EC 4.1.3.4
   HMG-CoA -> acetoacetate + acetyl-CoA  (mitochondria)
   Genes: (HMGCL) or (HMGCLL1)

8. HMR_1576, EC 6.2.1.16
   acetoacetate + ATP + CoA -> acetoacetyl-CoA + AMP + PPi  (mitochondria)
   Genes: AACS

9. HMR_3105, EC 2.3.1.9
   acetoacetyl-CoA + CoA <-> 2 acetyl-CoA  (peroxisome)
   Genes: ACAT2

10. HMR_4630, EC 1.1.1.34
   2 H+ + HMG-CoA + 2 NADPH -> (R)-mevalonate + CoA + 2 NADP+  (peroxisome)
   Genes: HMGCR

Genes: HMGCS1, HMGCS2, MVD, GGPS1, FDPS, FDPSP7, CYP27A1, DHCR24, AACS, HMGCL, HMGCLL1, ACAT2, HMGCR

Subsystem: Cholesterol metabolism